One subsystem of Andres (Talon-Jost/SynCom), a genome-scale metabolic model of an organism or community that the file does not name: 13 reactions and 3 genes.

- UTP + Glucose-1-phosphate ⇌ PPi + UDP-glucose in the cytosol. UTP:alpha-D-glucose-1-phosphate uridylyltransferase (EC 2.7.7.64, 2.7.7.9), encoded by gnl_DSMZ_unitig_0_quiver_consensus_3958141_3957332. MetaNetX MNXR100022.
- ATP + D-Fructose → H+ + ADP + D-fructose-6-phosphate in the cytosol. ATP:D-fructose 6-phosphotransferase (EC 2.7.1.4), no gene assigned. KEGG R00760; MetaNetX MNXR106668.
- D-glucose-6-phosphate ⇌ D-fructose-6-phosphate in the cytosol. D-glucose-6-phosphate aldose-ketose-isomerase (EC 5.3.1.9), encoded by gnl_DSMZ_unitig_0_quiver_consensus_6033052_6034668. KEGG R00771; MetaNetX MNXR106678.
- beta-D-Glucose 6-phosphate ⇌ D-fructose-6-phosphate in the cytosol. beta-D-Glucose 6-phosphate ketol-isomerase (EC 5.3.1.9), encoded by gnl_DSMZ_unitig_0_quiver_consensus_6033052_6034668.
- Glucose-1-phosphate ⇌ D-glucose-6-phosphate in the cytosol. alpha-D-Glucose 1-phosphate 1,6-phosphomutase (EC 5.4.2.2, 2.7.5.1), encoded by gnl_DSMZ_unitig_0_quiver_consensus_6865532_6866815. KEGG R08639; MetaNetX MNXR102548.
- D-glucose-6-phosphate ⇌ beta-D-Glucose 6-phosphate in the cytosol. alpha-D-Glucose 6-phosphate ketol-isomerase (EC 5.3.1.9), encoded by gnl_DSMZ_unitig_0_quiver_consensus_6033052_6034668.
- Glucose-1-phosphate ⇌ beta-D-Glucose 6-phosphate in the cytosol. alpha-D-glucose 1,6-phosphomutase (EC 5.4.2.2, 2.7.5.1), encoded by gnl_DSMZ_unitig_0_quiver_consensus_6865532_6866815.
- Ribose 1-phosphate ⇌ ribose-5-phosphate in the cytosol. D-Ribose 1,5-phosphomutase (EC 5.4.2.2, 2.7.5.1), encoded by gnl_DSMZ_unitig_0_quiver_consensus_6865532_6866815. MetaNetX MNXR106810.
- alpha-D-Hexose 1-phosphate ⇌ alpha-D-Hexose 6-phosphate in the cytosol. alpha-D-Hexose 1-phosphate 1,6-phosphomutase (EC 5.4.2.2, 2.7.5.1), encoded by gnl_DSMZ_unitig_0_quiver_consensus_6865532_6866815. KEGG R03319; MetaNetX MNXR108091.
- ATP + D-Fructose → H+ + ADP + 6-O-phosphonato-beta-D-fructofuranose in the cytosol. ATP:D-fructose 6-phosphotransferase (EC 2.7.1.4), no gene assigned.
- 6-O-phosphonato-alpha-D-glucopyranose ⇌ 6-O-phosphonato-beta-D-fructofuranose in the cytosol. alpha-D-Glucose 6-phosphate ketol-isomerase (EC 5.3.1.9), encoded by gnl_DSMZ_unitig_0_quiver_consensus_6033052_6034668.
- Ribose 1-phosphate ⇌ alpha-D-Ribose 5-phosphate in the cytosol. D-Ribose 1,5-phosphomutase (EC 5.4.2.2, 2.7.5.1), encoded by gnl_DSMZ_unitig_0_quiver_consensus_6865532_6866815.
- ATP + FRUCTOSE → H+ + ADP + 6-O-phosphonato-beta-D-fructofuranose in the cytosol. ATP:D-fructose 6-phosphotransferase (EC 2.7.1.4), no gene assigned.

Genes: gnl_DSMZ_unitig_0_quiver_consensus_3958141_3957332, gnl_DSMZ_unitig_0_quiver_consensus_6033052_6034668, gnl_DSMZ_unitig_0_quiver_consensus_6865532_6866815

Subsystem: sucrose degradation II (sucrose synthase)